Lactobacillus reuteri strain 105c (Tjmoutinho/Lactobacillus): Retinol metabolism
Organism: Limosilactobacillus reuteri
4 reactions and 5 genes.
The model file names no subsystems; reactions are grouped by the subsystem or pathway that their identifiers have in BiGG, VMH, KEGG or MetaCyc, so a group may be only a fragment of its pathway.

1. Palmitoyl-CoA:retinol O-acyltransferase (rxn01701_c), EC 2.3.1.76
   Palmitoyl-CoA + Retinol <-> CoA + Retinol palmitate  (cytosol)
   Genes: 1598_._342_._peg_._287

2. Acyl-CoA:retinol O-acyltransferase (rxn06160_c), EC 2.3.1.76
   Retinol + Acyl-CoA <-> CoA + H+ + Retinyl ester  (cytosol)
   Genes: 1598_._342_._peg_._287

3. Retinol:NAD+ oxidoreductase (rxn01530_c), EC 1.1.1.1, 1.1.1.105
   NAD + Retinol <-> NADH + H+ + Retinal  (cytosol)
   Genes: 1598_._342_._peg_._1002 or 1598_._342_._peg_._1520 or 1598_._342_._peg_._1887 or 1598_._342_._peg_._572

4. Palmitoyl-CoA:retinol O-acyltransferase (rxn11892_c), EC 2.3.1.76
   Palmitoyl-CoA + 11-cis-Retinol <-> CoA + 11-cis-Retinyl palmitate  (cytosol)
   Genes: 1598_._342_._peg_._287

Genes: 1598_._342_._peg_._287, 1598_._342_._peg_._1002, 1598_._342_._peg_._1520, 1598_._342_._peg_._1887, 1598_._342_._peg_._572